Ubiquinone and other terpenoid-quinone biosynthesis in Caldilinea aerophila (strain DSM 14535 / JCM 11387 / NBRC 104270 / STL-6-O1)
Subsystem of Path2Models BMID000000141907, a genome-scale metabolic model of Caldilinea aerophila (strain DSM 14535 / JCM 11387 / NBRC 104270 / STL-6-O1). It holds 12 reactions and 11 genes.
The model assigns no subsystems; reactions are grouped by the KEGG pathway of their KEGG reaction, so a group may be only a fragment of its pathway. Arrows are two-way because the pipeline did not curate directions.

1. 4-(2-carboxyphenyl)-4-oxobutanoyl-CoA dehydratase (cyclizing), EC 4.1.3.36
   H2O + 1,4-dihydroxy-2-naphthoyl-CoA(4-) ⇌ H(+) + 4-(2'-carboxyphenyl)-4-oxobutyryl-CoA  (intracellular)
   Genes: CLDAP_22840

2. O-Succinylbenzoate:CoA ligase (AMP-forming), EC 6.2.1.26
   diphosphate(3-) + AMP + 4-(2'-carboxyphenyl)-4-oxobutyryl-CoA ⇌ CoA + 2-succinatobenzoate + ATP  (intracellular)
   Genes: CLDAP_27520

3. (1R,6R)-6-hydroxy-2-succinylcyclohexa-2,4-diene-1-carboxylate hydrolyase (2-succinylbenzoate-forming), EC 4.2.1.113
   2-succinatobenzoate + H2O ⇌ (1R,6R)-2-(3-carboxylatopropanoyl)-6-hydroxycyclohexa-2,4-diene-1-carboxylate  (intracellular)
   Genes: CLDAP_11570

4. chorismate hydroxymutase, EC 5.4.4.2, 5.4.99.6
   chorismate(2-) ⇌ isochorismate(2-)  (intracellular)
   Genes: CLDAP_22860

5. 2-succinyl-5-enolpyruvyl-6-hydroxy-3-cyclohexene-1-carboxylate synthase, EC 2.2.1.9
   H(+) + 2-oxoglutarate + isochorismate(2-) ⇌ CO(2) + 2-succinyl-5-enolpyruvyl-6-hydroxy-3-cyclohexene-1-carboxylate  (intracellular)
   Genes: CLDAP_22850

6. all-trans-polyprenyl diphosphate:1,4-dihydroxy-2-naphthoate polyprenyltransferase, EC 2.5.1.74
   1,4-dihydroxy-2-naphthoate + all-trans-Octaprenyl diphosphate ⇌ diphosphate(3-) + CO(2) + 2-Demethylmenaquinone  (intracellular)
   Genes: CLDAP_23320 or CLDAP_30590

7. S-adenosyl-L-methione:demethylmenaquinone methyltransferase, EC 2.1.1.163
   H(+) + S-adenosyl-L-homocysteine + Menaquinone ⇌ S-adenosyl-L-methionine + 2-Demethylmenaquinone  (intracellular)
   Genes: CLDAP_15330

8. R06859, EC 2.1.1.163
   H(+) + Phylloquinone + S-adenosyl-L-homocysteine ⇌ S-adenosyl-L-methionine + demethylphylloquinone  (intracellular)
   Genes: CLDAP_15330

9. R06858, EC 2.5.1.-
   1,4-dihydroxy-2-naphthoate + Phytyl diphosphate ⇌ diphosphate(3-) + CO(2) + demethylphylloquinone  (intracellular)
   Genes: CLDAP_23320 or CLDAP_30590

10. R08774, EC 2.1.1.201
   S-adenosyl-L-homocysteine + 2-Polyprenyl-3-methyl-6-methoxy-1,4-benzoquinone ⇌ S-adenosyl-L-methionine + 2-Polyprenyl-6-methoxy-1,4-benzoquinone  (intracellular)
   Genes: CLDAP_15330

11. methyltransferase, EC 2.1.1.163, 2.1.1.201
   H(+) + S-adenosyl-L-homocysteine + 2-Octaprenyl-3-methyl-6-methoxy-1,4-benzoquinone ⇌ S-adenosyl-L-methionine + 6-methoxy-2-octaprenyl-1,4-benzoquinone  (intracellular)
   Genes: CLDAP_15330

12. L-tyrosine:2-oxoglutarate aminotransferase, EC 2.6.1.1, 2.6.1.5, 2.6.1.57, 2.6.1.9
   2-oxoglutarate + L-tyrosine zwitterion ⇌ 3-(4-hydroxyphenyl)pyruvate + L-glutamate  (intracellular)
   Genes: CLDAP_09290 or CLDAP_22110 or CLDAP_36640

Genes: CLDAP_22840, CLDAP_27520, CLDAP_11570, CLDAP_22850, CLDAP_22860, CLDAP_15330, CLDAP_23320, CLDAP_30590, CLDAP_09290, CLDAP_22110, CLDAP_36640